AGORA2 Salmonella enterica subsp enterica serovar Enteritidis str 622731 39: Others
Organism: Salmonella enterica subsp enterica serovar Enteritidis str 622731 39
5 reactions and 6 genes.

- L-Carnitinyl-CoA <-> crotonobetainyl-CoA + H2O in the cytosol. Carnityl-CoA dehydratse (EC 4.2.1.149), encoded by SEEE3139_RS25110.
- 2,3-Dihydroxybenzoate + ATP + H+ -> (2,3-Dihydroxybenzoyl)adenylate + Diphosphate in the cytosol. 2,3-dihydroxybenzoate adenylate synthase (EC 2.7.7.58), encoded by SEEE3139_RS30320.
- NADP+ + Protein dithiol <-> H+ + NADPH + Protein disulfide in the cytosol. NADPH protein-disulfide oxidoreductase, encoded by SEEE3139_RS41595.
- Ubiquinone-8 + Tricarballylate -> cis-Aconitate + Ubiquinol-8 in the cytosol. Tricarballylate oxidase, encoded by SEEE3139_RS38210 and SEEE3139_RS38215.
- H2O + Peptide-L-methionine + Oxidized thioredoxin <-> Peptide-L-methionine (R)-S-oxide + Reduced thioredoxin in the cytosol. Peptide-methionine thioredoxin-disulfide S-oxidoreductase, encoded by SEEE3139_RS33170.

Genes: SEEE3139_RS25110, SEEE3139_RS30320, SEEE3139_RS41595, SEEE3139_RS38210, SEEE3139_RS38215, SEEE3139_RS33170